One subsystem of AGORA2 Haemophilus influenzae PittEE, a genome-scale metabolic model of Haemophilus influenzae PittEE, version 2.01: 22 reactions and 19 genes.
Reactions are grouped by the subsystem they have in other AGORA2 strains.

- Acetate + ATP + CoA => Acetyl-CoA + AMP + Diphosphate in the cytoplasm. Acetyl Coenzyme A Synthetase (EC 6.2.1.1), no gene assigned. Rhea 23179; KEGG R00235; MetaNetX MNXR95413.
- S-Acetyldihydrolipoamide + CoA <=> Acetyl-CoA + dihydrolipoamide in the cytoplasm. pyruvate dehydrogenase (dihydrolipoamide) reversible (EC 2.3.1.12), encoded by Haemophilus_influenzae_PittEE__.RAST.CDS.784. MetaNetX MNXR55828.
- dihydrolipoamide + NAD+ => H+ + lipoamide + NADH in the cytoplasm. pyruvate dehydrogenase (dihydrolipoamide dehydrogenase) (EC 1.8.1.4), encoded by Haemophilus_influenzae_PittEE__.RAST.CDS.783 or Haemophilus_influenzae_PittEE__.RAST.CDS.783. MetaNetX MNXR55548.
- D-Glycerate 2-phosphate <=> H2O + Phosphoenolpyruvate in the cytoplasm. Enolase (EC 4.2.1.11), encoded by Haemophilus_influenzae_PittEE__.RAST.CDS.1474. Rhea 10167; KEGG R00658; MetaNetX MNXR97932.
- ADP + H+ + Phosphoenolpyruvate => ATP + Pyruvate in the cytoplasm. Pyruvate Kinase (EC 2.7.1.40), encoded by Haemophilus_influenzae_PittEE__.RAST.CDS.1101. Rhea 18160; KEGG R00200; MetaNetX MNXR103371.
- L-lactate + NAD+ <=> H+ + NADH + Pyruvate in the cytoplasm. L-Lactate Dehydrogenase (EC 1.1.1.27), encoded by Haemophilus_influenzae_PittEE__.RAST.CDS.671. Rhea 23447; KEGG R00703; MetaNetX MNXR101040.
- ATP + D-Fructose 1-phosphate => ADP + D-Fructose 1,6-bisphosphate + H+ in the cytoplasm. fructose-1-phosphate kinase (EC 2.7.1.56), encoded by unknown gene and Haemophilus_influenzae_PittEE__.RAST.CDS.149. MetaNetX MNXR2301.
- D-Fructose 1,6-bisphosphate <=> Dihydroxyacetone phosphate + Glyceraldehyde 3-phosphate in the cytoplasm. Fructose-Bisphosphate Aldolase (EC 4.1.2.13), encoded by Haemophilus_influenzae_PittEE__.RAST.CDS.73. Rhea 14732; KEGG R01068; MetaNetX MNXR99459.
- Dihydroxyacetone phosphate <=> Glyceraldehyde 3-phosphate in the cytoplasm. Triose-Phosphate Isomerase (EC 5.3.1.1), encoded by Haemophilus_influenzae_PittEE__.RAST.CDS.1759. KEGG R01015; MetaNetX MNXR104918.
- Glyceraldehyde 3-phosphate + NAD+ + phosphate <=> 3-Phospho-D-glyceroyl phosphate + H+ + NADH in the cytoplasm. Glyceraldehyde-3-Phosphate Dehydrogenase (EC 1.2.1.12, 1.2.1.59), encoded by Haemophilus_influenzae_PittEE__.RAST.CDS.665. Rhea 10303; KEGG R01061; MetaNetX MNXR100040.
- 3-Phospho-D-glycerate + ATP <=> 3-Phospho-D-glyceroyl phosphate + ADP in the cytoplasm. Phosphoglycerate Kinase (EC 2.7.2.3), encoded by Haemophilus_influenzae_PittEE__.RAST.CDS.72. Rhea 14804; KEGG R01512; MetaNetX MNXR102538.
- D-Fructose 1,6-bisphosphate + H2O => D-Fructose 6-phosphate + phosphate in the cytoplasm. Fructose-Bisphosphatase (EC 3.1.3.11), encoded by Haemophilus_influenzae_PittEE__.RAST.CDS.1785 or Haemophilus_influenzae_PittEE__.RAST.CDS.1784 or Haemophilus_influenzae_PittEE__.RAST.CDS.1197. MetaNetX MNXR99465.
- beta-D-glucose 6-phosphate <=> D-Fructose 6-phosphate in the cytoplasm. beta-D-Glucose 6-phosphate ketol-isomerase (EC 5.3.1.9), encoded by Haemophilus_influenzae_PittEE__.RAST.CDS.1106. MetaNetX MNXR82946.
- ATP + D-Fructose 6-phosphate => ADP + D-Fructose 1,6-bisphosphate + H+ in the cytoplasm. Phosphofructokinase (EC 2.7.1.11), encoded by Haemophilus_influenzae_PittEE__.RAST.CDS.1423. MetaNetX MNXR102507.
- D-Glucose 6-phosphate <=> D-Fructose 6-phosphate in the cytoplasm. Glucose-6-Phosphate Isomerase (EC 5.3.1.9), encoded by Haemophilus_influenzae_PittEE__.RAST.CDS.1106. MetaNetX MNXR102535.
- beta D-glucose <=> D-glucose in the cytoplasm. aldose 1-epimerase (glucose), reversible (EC 5.1.3.3), encoded by Haemophilus_influenzae_PittEE__.RAST.CDS.1607 or Haemophilus_influenzae_PittEE__.RAST.CDS.1013. MetaNetX MNXR93728.
- ATP + D-glucose => ADP + D-Glucose 6-phosphate + H+ in the cytoplasm. Hexokinase (D-Glucose:ATP) (EC 2.7.1.1, 2.7.1.2), no gene assigned. Rhea 17828; KEGG R00299; MetaNetX MNXR100612.
- D-Glucose 6-phosphate <=> beta-D-glucose 6-phosphate in the cytoplasm. alpha-D-Glucose 6-phosphate ketol-isomerase (EC 5.3.1.9), encoded by Haemophilus_influenzae_PittEE__.RAST.CDS.1106. MetaNetX MNXR69084.
- D-Glucose 1-phosphate <=> D-Glucose 6-phosphate in the cytoplasm. Phosphoglucomutase (EC 5.4.2.2, 5.4.2.5, 5.4.2.8), no gene assigned. KEGG R08639; MetaNetX MNXR102548.
- ATP + D-Glucose 1-phosphate + H+ => ADP alpha-D-glucoside(2-) + Diphosphate in the cytoplasm. glucose-1-phosphate adenylyltransferase (EC 2.7.7.27), encoded by unknown gene and Haemophilus_influenzae_PittEE__.RAST.CDS.871. MetaNetX MNXR33815.
- ATP + D-Tagatose 6-phosphate => ADP + H+ + D-Tagatose 1,6-biphosphate in the cytoplasm. Phosphofructokinase (EC 2.7.1.11), encoded by (unknown gene and Haemophilus_influenzae_PittEE__.RAST.CDS.149) or Haemophilus_influenzae_PittEE__.RAST.CDS.1423. MetaNetX MNXR4173.
- D-Glycerate 2-phosphate <=> 3-Phospho-D-glycerate in the cytoplasm. Phosphoglycerate Mutase (EC 5.4.2.1, 5.4.2.11, 5.4.2.12), encoded by Haemophilus_influenzae_PittEE__.RAST.CDS.1677. Rhea 15904; KEGG R01518; MetaNetX MNXR102547.

Genes: Haemophilus_influenzae_PittEE__.RAST.CDS.1474, Haemophilus_influenzae_PittEE__.RAST.CDS.73, Haemophilus_influenzae_PittEE__.RAST.CDS.1785, Haemophilus_influenzae_PittEE__.RAST.CDS.1784, Haemophilus_influenzae_PittEE__.RAST.CDS.1197, Haemophilus_influenzae_PittEE__.RAST.CDS.149, Haemophilus_influenzae_PittEE__.RAST.CDS.1106, Haemophilus_influenzae_PittEE__.RAST.CDS.1607, Haemophilus_influenzae_PittEE__.RAST.CDS.1013, Haemophilus_influenzae_PittEE__.RAST.CDS.665, Haemophilus_influenzae_PittEE__.RAST.CDS.871, Haemophilus_influenzae_PittEE__.RAST.CDS.671, Haemophilus_influenzae_PittEE__.RAST.CDS.784, Haemophilus_influenzae_PittEE__.RAST.CDS.783, Haemophilus_influenzae_PittEE__.RAST.CDS.1423, Haemophilus_influenzae_PittEE__.RAST.CDS.72, Haemophilus_influenzae_PittEE__.RAST.CDS.1677, Haemophilus_influenzae_PittEE__.RAST.CDS.1101, Haemophilus_influenzae_PittEE__.RAST.CDS.1759

Subsystem: Glycolysis/gluconeogenesis